Cysteine and methionine metabolism - Bacillus cereus NC7401
KEGG pathway bnc00270
Organism: Bacillus cereus NC7401 (Prokaryotes > Bacteria > Bacilli > Bacillus)
Genes are placed on KEGG's reference pathway by orthology. The organism may not use every step.
Class: Metabolism > Amino acid metabolism

Methionine salvage pathway (module M00034, complete in this genome):
1. L-Methionine => S-Adenosyl-L-methionine. Orthophosphate + Diphosphate + S-Adenosyl-L-methionine <=> ATP + L-Methionine + H2O (R00177, EC 2.5.1.6). Catalysed by S-adenosylmethionine synthetase: BCN_4676.
2. S-Adenosyl-L-methionine => S-Adenosylmethioninamine. S-Adenosyl-L-methionine + H+ <=> S-Adenosylmethioninamine + CO2 (R00178, EC 4.1.1.50). Catalysed by S-adenosylmethionine decarboxylase: BCN_4481, BCN_5129.
3. S-Adenosylmethioninamine => 5'-Methylthioadenosine. S-Adenosylmethioninamine + Putrescine <=> 5'-Methylthioadenosine + Spermidine (R01920, EC 2.5.1.16). Catalysed by spermidine synthase: BCN_5128, BCN_5298.
4. 5'-Methylthioadenosine => 5-Methylthio-D-ribose. 5'-Methylthioadenosine + H2O <=> Adenine + 5-Methylthio-D-ribose (R01401, EC 3.2.2.9). Catalysed by adenosylhomocysteine nucleosidase: BCN_4284, BCN_2436, BCN_2726.
5. 5-Methylthio-D-ribose => S-Methyl-5-thio-D-ribose 1-phosphate. ATP + 5-Methylthio-D-ribose <=> ADP + S-Methyl-5-thio-D-ribose 1-phosphate (R04143, EC 2.7.1.100). Catalysed by 5-methylthioribose kinase: BCN_3941, BCN_0360.
* Alternative to steps 4-5: 5'-Methylthioadenosine => S-Methyl-5-thio-D-ribose 1-phosphate. 5'-Methylthioadenosine + Orthophosphate <=> Adenine + S-Methyl-5-thio-D-ribose 1-phosphate (R01402, EC 2.4.2.28). Catalysed by purine-nucleoside/S-methyl-5'-thioadenosine phosphorylase / adenosine deaminase: BCN_3733.
6. S-Methyl-5-thio-D-ribose 1-phosphate <=> S-Methyl-5-thio-D-ribulose 1-phosphate (R04420, EC 5.3.1.23). Catalysed by methylthioribose-1-phosphate isomerase: BCN_3940, BCN_0361.
7. S-Methyl-5-thio-D-ribulose 1-phosphate => 2,3-Diketo-5-methylthiopentyl-1-phosphate. S-Methyl-5-thio-D-ribulose 1-phosphate <=> 2,3-Diketo-5-methylthiopentyl-1-phosphate + H2O (R07392, EC 4.2.1.109). Catalysed by methylthioribulose-1-phosphate dehydratase: BCN_3950, BCN_1305.
8. 2,3-Diketo-5-methylthiopentyl-1-phosphate <=> 2-Hydroxy-3-keto-5-methylthiopentenyl-1-phosphate (R07393, EC 5.3.2.5). Catalysed by 2,3-diketo-5-methylthiopentyl-1-phosphate enolase: BCN_3948.
9. 2-Hydroxy-3-keto-5-methylthiopentenyl-1-phosphate => 1,2-Dihydroxy-5-(methylthio)pent-1-en-3-one. 2-Hydroxy-3-keto-5-methylthiopentenyl-1-phosphate + H2O <=> 1,2-Dihydroxy-5-(methylthio)pent-1-en-3-one + Orthophosphate (R07394, EC 3.1.3.87). Catalysed by 2-hydroxy-3-keto-5-methylthiopentenyl-1-phosphate phosphatase: BCN_3949.
10. 1,2-Dihydroxy-5-(methylthio)pent-1-en-3-one => 4-Methylthio-2-oxobutanoic acid. 1,2-Dihydroxy-5-(methylthio)pent-1-en-3-one + Oxygen <=> 4-Methylthio-2-oxobutanoic acid + Formate (R07364, EC 1.13.11.54). Catalysed by 1,2-dihydroxy-3-keto-5-methylthiopentene dioxygenase: BCN_3951.
11. 4-Methylthio-2-oxobutanoic acid <=> L-Methionine. L-Glutamine + 4-Methylthio-2-oxobutanoic acid <=> 2-Oxoglutaramate + L-Methionine (R12507, EC 2.6.1.117). Catalysed by L-glutamine---4-(methylsulfanyl)-2-oxobutanoate aminotransferase: BCN_3947.

Methionine biosynthesis, aspartate => homoserine => methionine (module M00017, complete in this genome):
1. L-Aspartate => 4-Phospho-L-aspartate. ATP + L-Aspartate <=> ADP + 4-Phospho-L-aspartate (R00480, EC 2.7.2.4). Catalysed by aspartate kinase: BCN_3628, BCN_1741.
2. 4-Phospho-L-aspartate => L-Aspartate 4-semialdehyde. L-Aspartate 4-semialdehyde + Orthophosphate + NADP+ <=> 4-Phospho-L-aspartate + NADPH + H+ (R02291, EC 1.2.1.11). Catalysed by aspartate-semialdehyde dehydrogenase: BCN_3629, BCN_2350.
3. L-Aspartate 4-semialdehyde <=> L-Homoserine. L-Homoserine + NAD+ <=> L-Aspartate 4-semialdehyde + NADH + H+ (R01773, EC 1.1.1.3). Catalysed by homoserine dehydrogenase: BCN_2478, BCN_1887, BCN_5332. Alternatively: L-Homoserine + NADP+ <=> L-Aspartate 4-semialdehyde + NADPH + H+ (R01775, EC 1.1.1.3). Catalysed by homoserine dehydrogenase: BCN_2478, BCN_1887, BCN_5332.
4. L-Homoserine <=> O-Succinyl-L-homoserine. Succinyl-CoA + L-Homoserine <=> CoA + O-Succinyl-L-homoserine (R01777, EC 2.3.1.46). Catalysed by homoserine O-acetyltransferase/O-succinyltransferase: BCN_4640; homoserine O-succinyltransferase/O-acetyltransferase: BCN_5333.
5. O-Succinyl-L-homoserine => L-Cystathionine. O-Succinyl-L-homoserine + L-Cysteine <=> L-Cystathionine + Succinate (R03260, EC 2.5.1.48). Catalysed by cystathionine gamma-synthase: BCN_4168.
6. From the product of step 3: L-Homoserine => O-Phospho-L-homoserine. ATP + L-Homoserine <=> ADP + O-Phospho-L-homoserine (R01771, EC 2.7.1.39). Catalysed by homoserine kinase: BCN_1889.
7. O-Phospho-L-homoserine => L-Cystathionine. Reaction R13363. No gene is listed for this step.
8. L-Cystathionine => L-Homocysteine. L-Cystathionine + H2O <=> L-Homocysteine + Ammonia + Pyruvate (R01286, EC 4.4.1.13). Catalysed by cysteine-S-conjugate beta-lyase: BCN_4169; cysteine-S-conjugate beta-lyase: BCN_4802.
9. L-Homocysteine => L-Methionine. 5-Methyltetrahydrofolate + L-Homocysteine <=> Tetrahydrofolate + L-Methionine (R00946, EC 2.1.1.13). Catalysed by 5-methyltetrahydrofolate--homocysteine methyltransferase: BCN_4166; methionine synthase / methylenetetrahydrofolate reductase (NADH): BCN_4167. Alternatively: 5-Methyltetrahydropteroyltri-L-glutamate + L-Homocysteine <=> Tetrahydropteroyltri-L-glutamate + L-Methionine (R04405, EC 2.1.1.14). Catalysed by 5-methyltetrahydropteroyltriglutamate--homocysteine methyltransferase: BCN_3907.

Cysteine biosynthesis, methionine => cysteine (module M00609, complete in this genome):
1. L-Methionine => S-Adenosyl-L-methionine. Reaction R00177 (BCN_4676), as in step 1 of module M00034.
2. S-Adenosyl-L-methionine <=> S-Adenosyl-L-homocysteine (R10404, EC 2.1.1.-). Catalysed by putative AdoMet-dependent methyltransferase: BCN_4285.
3. S-Adenosyl-L-homocysteine => S-Ribosyl-L-homocysteine. S-Adenosyl-L-homocysteine + H2O <=> S-Ribosyl-L-homocysteine + Adenine (R00194, EC 3.2.2.9). Catalysed by adenosylhomocysteine nucleosidase: BCN_4284, BCN_2436, BCN_2726.
4. S-Ribosyl-L-homocysteine => L-Homocysteine. S-Ribosyl-L-homocysteine <=> (S)-4,5-Dihydroxypentane-2,3-dione + L-Homocysteine (R01291, EC 4.4.1.21). Catalysed by S-ribosylhomocysteine lyase: BCN_4706.
5. L-Homocysteine => L-Cystathionine. O-Acetyl-L-serine + L-Homocysteine <=> L-Cystathionine + Acetate (R10305, EC 2.5.1.134). Catalysed by cystathionine beta-synthase (O-acetyl-L-serine): BCN_4283.
6. L-Cystathionine <=> L-Cysteine. L-Cystathionine + H2O <=> L-Cysteine + Ammonia + 2-Oxobutanoate (R01001, EC 4.4.1.1). Catalysed by cystathionine gamma-lyase / homocysteine desulfhydrase: BCN_4282.

Cysteine biosynthesis, serine => cysteine (module M00021, complete in this genome):
1. L-Serine <=> O-Acetyl-L-serine. L-Serine + Acetyl-CoA <=> O-Acetyl-L-serine + CoA (R00586, EC 2.3.1.30). Catalysed by serine O-acetyltransferase: BCN_0088.
2. O-Acetyl-L-serine + Hydrogen sulfide => L-Cysteine. O-Acetyl-L-serine + Hydrogen sulfide <=> L-Cysteine + Acetate (R00897, EC 2.5.1.47). Catalysed by cysteine synthase: BCN_0065, BCN_1764.

Further reactions:
* L-Methionine => Methanethiol. L-Methionine + H2O <=> Methanethiol + Ammonia + 2-Oxobutanoate (R00654, EC 4.4.1.11). Catalysed by methionine-gamma-lyase: BCN_4563.
* Methanethiol => L-Methionine. O-Acetyl-L-homoserine + Methanethiol <=> L-Methionine + Acetate (R00651, EC 2.5.1.49). Catalysed by O-acetylhomoserine (thiol)-lyase: BCN_5334.
* 5'-Methylthioadenosine => 5'-S-Methyl-5'-thioinosine. 5'-Methylthioadenosine + H2O <=> 5'-S-Methyl-5'-thioinosine + Ammonia (R09660, EC 3.5.4.31). Catalysed by 5-methylthioadenosine/S-adenosylhomocysteine deaminase: BCN_1793.
* 1,2-Dihydroxy-5-(methylthio)pent-1-en-3-one => 3-(Methylthio)propanoate. 1,2-Dihydroxy-5-(methylthio)pent-1-en-3-one + Oxygen <=> 3-(Methylthio)propanoate + Formate + CO (R07363, EC 1.13.11.53). Catalysed by 1,2-dihydroxy-3-keto-5-methylthiopentene dioxygenase: BCN_3951.
* S-Inosyl-L-homocysteine => S-Adenosyl-L-homocysteine. S-Adenosyl-L-homocysteine + H2O <=> S-Inosyl-L-homocysteine + Ammonia (R00193, EC 3.5.4.28). Catalysed by 5-methylthioadenosine/S-adenosylhomocysteine deaminase: BCN_1793.
* L-Homoserine => O-Acetyl-L-homoserine. Acetyl-CoA + L-Homoserine <=> CoA + O-Acetyl-L-homoserine (R01776, EC 2.3.1.31). Catalysed by homoserine O-acetyltransferase/O-succinyltransferase: BCN_4640; homoserine O-succinyltransferase/O-acetyltransferase: BCN_5333.
* O-Acetyl-L-homoserine => L-Homocysteine. O-Acetyl-L-homoserine + Hydrogen sulfide <=> L-Homocysteine + Acetate (R01287, EC 2.5.1.49). Catalysed by O-acetylhomoserine (thiol)-lyase: BCN_5334.
* O-Acetyl-L-homoserine => L-Homocysteine. O-Acetyl-L-homoserine + Thiosulfate + Thioredoxin + H+ <=> L-Homocysteine + Sulfite + Thioredoxin disulfide + Acetate (R02026). Catalysed by cystathionine gamma-synthase: BCN_4168; O-acetylhomoserine (thiol)-lyase: BCN_5334.
* O-Acetyl-L-homoserine => L-Cystathionine. O-Acetyl-L-homoserine + L-Cysteine <=> L-Cystathionine + Acetate (R03217, EC 2.5.1.48). Catalysed by cystathionine gamma-synthase: BCN_4168.
* O-Succinyl-L-homoserine => 2-Oxobutanoate. O-Succinyl-L-homoserine + H2O <=> 2-Oxobutanoate + Succinate + Ammonia (R00999, EC 2.5.1.48). Catalysed by cystathionine gamma-synthase: BCN_4168.
* 2-Oxobutanoate <=> (S)-2-Aminobutanoate. (S)-2-Aminobutanoate + 2-Oxoglutarate <=> 2-Oxobutanoate + L-Glutamate (R10991, EC 2.6.1.42). Catalysed by branched-chain amino acid aminotransferase: BCN_1374, BCN_1777.
* (S)-2-Aminobutanoate => gamma-L-Glutamyl-L-2-aminobutyrate. ATP + L-Glutamate + (S)-2-Aminobutanoate <=> ADP + Orthophosphate + gamma-L-Glutamyl-L-2-aminobutyrate (R10993, EC 6.3.2.2). Catalysed by glutamate---cysteine ligase: BCN_P230.
* O-Succinyl-L-homoserine => L-Homocysteine. O-Succinyl-L-homoserine + Hydrogen sulfide <=> L-Homocysteine + Succinate (R01288, EC 2.5.1.48). Catalysed by cystathionine gamma-synthase: BCN_4168.
* L-Cysteine <=> Pyruvate. L-Cysteine + H2O <=> Hydrogen sulfide + Pyruvate + Ammonia (R00782, EC 4.4.1.1, 4.4.1.13). Catalysed by cysteine-S-conjugate beta-lyase: BCN_4169; cysteine-S-conjugate beta-lyase: BCN_4802; cystathionine gamma-lyase / homocysteine desulfhydrase: BCN_4282.
* 3-Sulfino-L-alanine => 3-Sulfinylpyruvate. 3-Sulfino-L-alanine + 2-Oxoglutarate <=> 3-Sulfinylpyruvate + L-Glutamate (R02619, EC 2.6.1.1). Catalysed by aspartate aminotransferase: BCN_1529.
* Mercaptopyruvate => 3-Mercaptolactate. 3-Mercaptolactate + NAD+ <=> Mercaptopyruvate + NADH + H+ (R03104, EC 1.1.1.27). Catalysed by L-lactate dehydrogenase: BCN_1840, BCN_4789, BCN_4894.
* Mercaptopyruvate => Pyruvate. Mercaptopyruvate + Thioredoxin <=> Hydrogen sulfide + Pyruvate + Thioredoxin disulfide (R03105, EC 2.8.1.2). Catalysed by thiosulfate/3-mercaptopyruvate sulfurtransferase: BCN_1558.
* L-Cysteine <=> Mercaptopyruvate. L-Cysteine + 2-Oxoglutarate <=> Mercaptopyruvate + Glutamate (R00896, EC 2.6.1.1). Catalysed by aspartate aminotransferase: BCN_1529.
* L-Cysteate <=> 3-Sulfopyruvate. L-Cysteate + 2-Oxoglutarate <=> 3-Sulfopyruvate + L-Glutamate (R02433, EC 2.6.1.1). Catalysed by aspartate aminotransferase: BCN_1529.
* L-Cysteine <=> D-Cysteine (R00903, EC 5.1.1.10). Catalysed by amino-acid racemase: BCN_4662, BCN_2150.
* D-Cysteine => Pyruvate. D-Cysteine + H2O <=> Hydrogen sulfide + Ammonia + Pyruvate (R01874, EC 4.4.1.15). Catalysed by D-cysteine desulfhydrase: BCN_3060.
* L-Cystine => Thiocysteine. L-Cystine + H2O <=> Pyruvate + Ammonia + Thiocysteine (R02408, EC 4.4.1.1, 4.4.1.13). Catalysed by cysteine-S-conjugate beta-lyase: BCN_4169; cysteine-S-conjugate beta-lyase: BCN_4802; cystathionine gamma-lyase / homocysteine desulfhydrase: BCN_4282.
* L-Serine => Dehydroalanine. L-Serine <=> Dehydroalanine + H2O (R00590, EC 4.3.1.17). Catalysed by L-serine dehydratase: BCN_4053, BCN_4054.
* O-Phospho-L-serine <=> 3-Phosphonooxypyruvate. O-Phospho-L-serine + 2-Oxoglutarate <=> 3-Phosphonooxypyruvate + L-Glutamate (R04173, EC 2.6.1.52). Catalysed by phosphoserine aminotransferase: BCN_3089.
* 3-Phosphonooxypyruvate <=> 3-Phospho-D-glycerate. 3-Phospho-D-glycerate + NAD+ <=> 3-Phosphonooxypyruvate + NADH + H+ (R01513, EC 1.1.1.95). Catalysed by D-3-phosphoglycerate dehydrogenase / 2-oxoglutarate reductase: BCN_3088.
* O-Phospho-L-serine => L-Cysteine. O-Phospho-L-serine + Hydrogen sulfide <=> L-Cysteine + Orthophosphate (R07274, EC 2.5.1.47). Catalysed by cysteine synthase: BCN_0065, BCN_1764.
* L-Methionine S-oxide => L-Methionine. L-Methionine + Thioredoxin disulfide + H2O <=> L-Methionine S-oxide + Thioredoxin (R02025, EC 1.8.4.14). Catalysed by L-methionine (R)-S-oxide reductase: BCN_4562.
* (2R)-3-Sulfolactate <=> 3-Sulfopyruvate. (2R)-3-Sulfolactate + NAD+ <=> 3-Sulfopyruvate + NADH + H+ (R07136, EC 1.1.1.37). Catalysed by malate dehydrogenase: BCN_4493.

Modules complete in this genome:
* Cysteine biosynthesis, serine => cysteine (M00021)
* Methionine salvage pathway (M00034)
* Methionine biosynthesis, aspartate => homoserine => methionine (M00017)
* Cysteine biosynthesis, methionine => cysteine (M00609)
